One subsystem of azo_vine (PNNL-CompBio/CONCERTO), a genome-scale metabolic model of an organism or community that the file does not name: 9 reactions and 50 genes.

reaction | equation | compartment | EC | gene rule | PMID
NAD:FAD oxidoreductase | FADH2 + 2 NAD+ + Ferredoxin (reduced form 4:2) ⇌ 2 NADH + FAD + Ferredoxin (oxidized form 4:2) | cytosol | - | Avin_03780 and Avin_18430 and Avin_20830 and Avin_21900 and Avin_37800 and Avin_39430 | -
Ferredoxin:NAD oxidoreductase ( 2 protons traslocation) | 3 H+ [cytosol] + NAD+ [cytosol] + Ferredoxin (reduced form 4:2) [cytosol] ⇌ 2 H+ [extracellular space] + NADH [cytosol] + Ferredoxin (oxidized form 4:2) [cytosol] | several | - | (Avin_19220 or Avin_50700) and (Avin_19230 or Avin_50930) and (Avin_19240 or Avin_50940) and (Avin_19250 or Avin_50950) and (Avin_19260 or Avin_50960) and (Avin_19270 or Avin_50970) | -
NAD-linked hydrogenase | H+ + NADH → NAD+ + Hydrogen | cytosol | 1.12.1.2, 1.12.1.5 | (Avin_28470 and Avin_28480 and Avin_28490 and Avin_04390 and Avin_04400) or (Avin_50480 and Avin_50490 and Avin_50510 and Avin_50550) | - Closed in the default model.
Ferredoxin---NADP+ reductase | H+ + NADP+ + 2 Reduced ferredoxin ⇌ NADPH + 2 Oxidized ferredoxin | cytosol | 1.18.1.2 | Avin_38280 | -
Cytochrome-c oxidase (2 protons translocated) periplasm | 4 H+ [cytosol] + 0.5 O2 [cytosol] + 2 Ferrocytochrome C [cytosol] → 2 H+ [periplasm] + H2O [cytosol] + 2 Ferricytochrome c [cytosol] | several | 1.9.3.1 | (Avin_01010 and Avin_00990 and Avin_01020) or (Avin_11180 and Avin_00990 and Avin_01020) | -
Cytochrome b Cytochrome c electron transfer | Ferricytochrome c + Ferrocytochrome c C42H53FeN8O6S2 ⇌ Ferrocytochrome C + Ferricytochrome b | cytosol | - | Avin_10230 | -
Periplasmic Cytochromes Intracellular cytochrome electron transfer (proton coupled, 1 H+ in) | H+ [periplasm] + Ferrocytochrome C [cytosol] + Periplasmic cytochromes c type oxidized [periplasm] ⇌ H+ [cytosol] + Ferricytochrome c [cytosol] + Periplasmic cytochromes c type - reduced [periplasm] | several | - | Avin_10230 | -
Menaquinone:FAD oxidoreductase | FADH2 + Menaquinone 8 → Menaquinol 8 + FAD | cytosol | - | (Avin_10520 and Avin_10530 and Avin_10540) or (Avin_15190 and Avin_10520 and Avin_43330) or (Avin_16420 and Avin_16410 and Avin_43330) | -
Hydrogenase (menaquinole, no proton translocation) (periplasm) | Menaquinol 8 [cytosol] → Menaquinone 8 [cytosol] + Hydrogen [periplasm] | several | - | Avin_50560 and Avin_50570 and Avin_50580 and Avin_50590 and Avin_50530 and Avin_50540 and Avin_50440 and Avin_50450 and Avin_50460 and Avin_50470 and Avin_50480 and Avin_50490 | - Closed in the default model.

Subsystem: Energy Metabolism